Path2Models BMID000000142496: Inositol phosphate metabolism
Organism: Tistrella mobilis (strain KA081020-065)
6 reactions and 5 genes.
The model assigns no subsystems; reactions are grouped by the KEGG pathway of their KEGG reaction, so a group may be only a fragment of its pathway. Arrows are two-way because the pipeline did not curate directions.

- glycerone phosphate ⇌ D-glyceraldehyde 3-phosphate in the intracellular. D-glyceraldehyde-3-phosphate aldose-ketose-isomerase (EC 5.3.1.1), encoded by TMO_1750. KEGG R01015.
- H2O + 1D-myo-inositol 3-phosphate(2-) ⇌ myo-inositol + phosphate in the intracellular. 1D-myo-Inositol 3-phosphate phosphohydrolase (EC 3.1.3.25), encoded by TMO_0878 or TMO_2830. KEGG R01187.
- H2O + 1D-myo-inositol 4-phosphate(2-) ⇌ myo-inositol + phosphate in the intracellular. 1D-myo-Inositol 4-phosphate phosphohydrolase (EC 3.1.3.25), encoded by TMO_0878 or TMO_2830. KEGG R01186.
- H2O + 1D-myo-inositol 1-phosphate(2-) ⇌ myo-inositol + phosphate in the intracellular. 1D-myo-Inositol 1-phosphate phosphohydrolase (EC 3.1.3.25), encoded by TMO_0878 or TMO_2830. KEGG R01185.
- CoA + 3-oxopropanoate + NAD(+) ⇌ NADH(2-) + CO(2) + acetyl-CoA(4-) in the intracellular. 3-Oxopropanoate:NAD+ oxidoreductase (decarboxylating, CoA-acetylating) (EC 1.2.1.-, 1.2.1.18, 1.2.1.27), encoded by TMO_1373 or TMO_a0560. KEGG R00705.
- CO(2) + acetyl-CoA(4-) + NADPH ⇌ CoA + 3-oxopropanoate + NADP(+) in the intracellular. 3-Oxopropanoate:NADP+ oxidoreductase (decarboxylating, CoA-acetylating) (EC 1.2.1.-, 1.2.1.18), encoded by TMO_1373 or TMO_a0560. KEGG R00706.